AGORA2 Escherichia coli 536: Lipopolysaccharide biosynthesis
Organism: Escherichia coli 536
31 reactions and 34 genes.

1. Glucosyltransferase IV, reversible (GLCTR4r), EC 2.4.1.-
   phosphate + Sucrose <-> D-Fructose + D-Glucose 1-phosphate  (cytosol)
   Genes: WP_001298107.1

2. 3-deoxy-D-manno-octulosonic-acid 8-phosphate synthease, reversible (KDOPSr), EC 2.5.1.55
   D-Arabinose 5-phosphate + H2O + Phosphoenolpyruvate <-> 3-Deoxy-D-manno-octulosonate 8-phosphate + phosphate  (cytosol)
   Genes: ECP_RS06410

3. 3-deoxy-manno-octulosonate-8-phosphatase (KDOPP), EC 3.1.3.45
   H2O + 3-Deoxy-D-manno-octulosonate 8-phosphate -> 3-Deoxy-D-manno-2-octulosonate + phosphate  (cytosol)
   Genes: ECP_RS16750

4. 3-deoxy-manno-octulosonate cytidylyltransferase (KDOCT2), EC 2.7.7.38
   CTP + 3-Deoxy-D-manno-2-octulosonate -> CMP-3-deoxy-D-manno-octulosonate + Diphosphate  (cytosol)
   Genes: (WP_000030751.1 or ECP_RS04685 or ECP_RS15430 or WP_000011611.1) or (ECP_RS00920 or WP_000922441.1 or ECP_RS07200)

5. 3-deoxy-D-manno-octulosonic acid transferase (CDOSKT), EC 2.4.99.13
   CMP-3-deoxy-D-manno-octulosonate + KDO-lipid IV(A) <-> CMP + H+ + KDO(2)-lipid IV(A)  (cytosol)

6. Endotoxin Synthesis (lauroyl transferase) (EDTXS1), EC 2.3.1.-
   Dodecanoyl-ACP (n-C12:0ACP) + KDO(2)-lipid IV(A) -> acyl carrier protein + KDO(2)-lipid IV(A) with laurate  (cytosol)
   Genes: ECP_RS09230 or ECP_RS05320 or ECP_RS12255 or WP_001298354.1

7. Endotoxin Synthesis (myristoyl transferase) (EDTXS2), EC 2.3.1.-
   KDO(2)-lipid IV(A) with laurate + Myristoyl-ACP (n-C14:0ACP) -> acyl carrier protein + KDO(2)-lipid (A)  (cytosol)
   Genes: WP_001296141.1

8. heptosyltransferase I (LPS core synthesis) (HEPT1), EC 2.4.1.-
   ADP-L-glycero-D-manno-heptose + KDO(2)-lipid (A) -> ADP + H+ + heptosyl-kdo2-lipidA  (cytosol)
   Genes: ECP_RS18955

9. heptosyltransferase II (LPS core synthesis) (HEPT2), EC 2.4.1.-
   ADP-L-glycero-D-manno-heptose + heptosyl-kdo2-lipidA -> ADP + H+ + heptosyl-heptosyl-kdo2-lipidA  (cytosol)
   Genes: ECP_RS18950

10. LPS heptose kinase I (LPS core synthesis) (HEPK1), EC 2.7.1.166
   ATP + heptosyl-heptosyl-kdo2-lipidA -> ADP + H+ + phospho-heptosyl-heptosyl-kdo2-lipidA  (cytosol)
   Genes: ECP_RS18990

11. heptosyltransferase III (LPS core synthesis) (HEPT3), EC 2.4.1.-
   ADP-L-glycero-D-manno-heptose + phospho-heptosyl-heptosyl-kdo2-lipidA -> ADP + H+ + heptosyl-phospho-heptosyl-heptosyl-kdo2-lipidA  (cytosol)
   Genes: ECP_RS19000

12. LPS heptose kinase II (LPS core synthesis) (HEPK2), EC 2.7.1.167
   ATP + heptosyl-phospho-heptosyl-heptosyl-kdo2-lipidA -> ADP + H+ + phospho-heptosyl-phospho-heptosyl-heptosyl-kdo2-lipidA  (cytosol)
   Genes: ECP_RS18975

13. 3-deoxy-D-manno-octulosonic acid transferase III (LPS core biosynthesis) (MOAT3C), EC 2.4.99.12
   CMP-3-deoxy-D-manno-octulosonate + phospho-heptosyl-phospho-heptosyl-heptosyl-kdo2-lipidA -> CMP + H+ + kdo-phospho-heptosyl-phospho-heptosyl-heptosyl-kdo2-lipidA  (cytosol)

14. rhamnosyltransferase I (LPS core biosynthesis) (RHAT1), EC 2.4.1.-
   dTDP-L-rhamnose + kdo-phospho-heptosyl-phospho-heptosyl-heptosyl-kdo2-lipidA -> dTDP + H+ + inner core oligosaccharide lipid A (E coli)  (cytosol)

15. glucosyltransferase I (LPS core synthesis) (GLCTR1), EC 2.4.1.-
   inner core oligosaccharide lipid A (E coli) + UDPglucose -> glucosyl-inner core oligosaccharide lipid A + H+ + UDP  (cytosol)
   Genes: ECP_RS18995

16. galactosyltransferase I (LPS core synthesis) (GALT1), EC 2.4.1.-
   glucosyl-inner core oligosaccharide lipid A + UDPglucose -> galactosyl-glucosyl-inner core oligosaccharide lipid A + H+ + UDP  (cytosol)

17. glucosyltransferase II (LPS core synthesis) (GLCTR2), EC 2.4.1.-
   galactosyl-glucosyl-inner core oligosaccharide lipid A + UDPglucose -> glucosyl-galactosyl-glucosyl-inner core oligosaccharide lipid A + H+ + UDP  (cytosol)

18. glucosyltransferase III (LPS core synthesis) (GLCTR3), EC 2.4.1.-
   glucosyl-galactosyl-glucosyl-inner core oligosaccharide lipid A + UDPglucose -> glucosyl-glucosyl-galactosyl-glucosyl-inner core oligosaccharide lipid A + H+ + UDP  (cytosol)
   Genes: ECP_RS18970

19. heptosyltransferase IV (LPS core synthesis) (HEPT4), EC 2.4.1.56
   ADP-L-glycero-D-manno-heptose + glucosyl-glucosyl-galactosyl-glucosyl-inner core oligosaccharide lipid A -> ADP + core oligosaccharide lipid A + H+  (cytosol)

20. 3-deoxy-D-manno-octulosonic acid transferase (MOAT), EC 2.4.99.12
   CMP-3-deoxy-D-manno-octulosonate + 2,3,23-Tetrakis(beta-hydroxymyristoyl)-D-glucosaminyl-1,6-beta-D-glucosamine 1,4-bisphosphate -> CMP + H+ + KDO-lipid IV(A)  (cytosol)

21. sedoheptulose 7-phosphate isomerase (reversible) (S7PIr), EC 5.3.1.-
   Sedoheptulose 7-phosphate <-> D-Glycero-D-manno-heptose 7-phosphate  (cytosol)

22. D-glycero-D-manno-heptose 7-phosphate kinase (GMHEPK), EC 2.7.1.167, 2.7.7.70
   ATP + D-Glycero-D-manno-heptose 7-phosphate -> ADP + D-Glycero-D-manno-heptose 1,7-bisphosphate + H+  (cytosol)

23. D-glycero-D-manno-heptose 1,7-bisphosphate phosphatase (GMHEPPA), EC 3.1.3.82, 3.1.3.83
   D-Glycero-D-manno-heptose 1,7-bisphosphate + H2O -> D-Glycero-D-manno-heptose 1-phosphate + phosphate  (cytosol)
   Genes: ECP_RS01050 or WP_001298457.1

24. D-glycero-D-manno-hepose 1-phosphate adenyltransferase (GMHEPAT), EC 2.7.1.167, 2.7.7.70
   ATP + D-Glycero-D-manno-heptose 1-phosphate + H+ -> ADP-D-glycero-D-manno-heptose + Diphosphate  (cytosol)

25. ADP-D-glycero-D-manno-heptose epimerase (AGMHE), EC 5.1.3.20
   ADP-D-glycero-D-manno-heptose -> ADP-L-glycero-D-manno-heptose  (cytosol)
   Genes: ECP_RS18945 or WP_001298082.1

26. dTDP-4-dehydrorhamnose reductase, reversible (TDPDRRr), EC 1.1.1.133
   dTDP-4-dehydro-6-deoxy-L-mannose(2-) + H+ + NADPH <-> dTDP-L-rhamnose + NADP+  (cytosol)

27. UDP-3-O-acetylglucosamine deacetylase (UHGADA), EC 3.5.1.108
   H2O + UDP-3-O-(3-hydroxytetradecanoyl)-N-acetylglucosamine -> Acetate + UDP-3-O-(3-hydroxytetradecanoyl)-D-glucosamine  (cytosol)
   Genes: WP_000595482.1 or ECP_RS00505

28. UDP-3-O-(3-hydroxymyristoyl)glucosamine acyltransferase (U23GAAT), EC 2.3.1.191
   (R)-3-Hydroxytetradecanoyl-[acyl-carrier protein] + UDP-3-O-(3-hydroxytetradecanoyl)-D-glucosamine -> acyl carrier protein + H+ + UDP-2,3-bis(3-hydroxytetradecanoyl)glucosamine  (cytosol)
   Genes: ECP_RS00940

29. Lipid A disaccaride synthase (LPADSS), EC 2.4.1.182
   2,3-Bis(3-hydroxytetradecanoyl)-beta-D-glucosaminyl 1-phosphate + UDP-2,3-bis(3-hydroxytetradecanoyl)glucosamine -> H+ + Lipid A Disaccharide + UDP  (cytosol)
   Genes: WP_000139678.1 or ECP_RS00955

30. Tetraacyldisaccharide 4kinase (TDSK), EC 2.7.1.130
   ATP + Lipid A Disaccharide -> ADP + H+ + 2,3,23-Tetrakis(beta-hydroxymyristoyl)-D-glucosaminyl-1,6-beta-D-glucosamine 1,4-bisphosphate  (cytosol)
   Genes: WP_000570509.1 or ECP_RS04670

31. UDP-sugar hydrolase (USHD), EC 3.6.1.45
   H2O + UDP-2,3-bis(3-hydroxytetradecanoyl)glucosamine -> 2 H+ + 2,3-Bis(3-hydroxytetradecanoyl)-beta-D-glucosaminyl 1-phosphate + UMP  (cytosol)
   Genes: ECP_RS02910

Genes: ECP_RS18945, WP_001298082.1, ECP_RS09230, ECP_RS05320, ECP_RS12255, WP_001298354.1, WP_001296141.1, ECP_RS18995, ECP_RS18970, WP_001298107.1, ECP_RS01050, WP_001298457.1, ECP_RS18990, ECP_RS18975, ECP_RS18955, ECP_RS18950, ECP_RS19000, WP_000030751.1, ECP_RS04685, ECP_RS15430, WP_000011611.1, ECP_RS00920, WP_000922441.1, ECP_RS07200, ECP_RS16750, ECP_RS06410, WP_000139678.1, ECP_RS00955, WP_000570509.1, ECP_RS04670, ECP_RS00940, WP_000595482.1, ECP_RS00505, ECP_RS02910